One subsystem of SRR9206008.asm1 (Gibbons-Lab/2021_microbiome_course_data), a genome-scale metabolic model of an organism or community that the file does not name: 16 reactions and 24 genes.
The model file names no subsystems; reactions are grouped by the subsystem or pathway that their identifiers have in BiGG, VMH, KEGG or MetaCyc, so a group may be only a fragment of its pathway.

- 3-Sulfino-L-alanine + 2-Oxoglutarate + H+ <-> 3-Sulfinopyruvate + L-Glutamate in the cytosol. 3-sulfino-alanine transaminase (irreversible) (EC 2.6.1.1), encoded by k141_45_57 or k141_68_38. MetaNetX MNXR94980.
- Cys Gly + H2O -> L-Cysteine + Glycine in the cytosol. Alanyl aminopeptidase (cys-gly) (EC 3.4.11.1, 3.4.11.2, 3.4.11.23, 3.4.13.-, 3.4.13.18), encoded by k141_33_109 or k141_33_5 or k141_49_318 or k141_53_180 or (k141_34_180 and k141_60_28). Rhea 28783, 28784; KEGG R00899; MetaNetX MNXR95828.
- L-Cysteine + H2O -> Hydrogen sulfide + Ammonium + Pyruvate in the cytosol. Cysteine Desulfhydrase (EC 4.4.1.1, 4.4.1.28, 4.4.1.8), encoded by k141_29_103 or k141_73_213. Rhea 24931, 24932; KEGG R00782; MetaNetX MNXR96994.
- O-Acetyl-L-serine + Hydrogen sulfide -> Acetate + L-Cysteine + H+ in the cytosol. Cysteine synthase (EC 2.5.1.47, 2.5.1.65), encoded by k141_1_88 or k141_29_103 or k141_41_79. Rhea 14829, 14830; KEGG R00897; MetaNetX MNXR97007.
- 2-Oxoglutarate + L-Cysteine -> L-Glutamate + Mercaptopyruvate in the cytosol. Cysteine transaminase (EC 2.6.1.1, 2.6.1.3), encoded by k141_45_57 or k141_68_38. Rhea 17441, 17442; KEGG R00895, R00896; MetaNetX MNXR96990.
- O-Acetyl-L-serine + Hydrogen sulfide -> Acetate + L-Cysteine + H+ in the cytosol. Cysteine synthase (EC 2.5.1.47, 2.5.1.65), encoded by k141_1_88. Rhea 14829, 14830; KEGG R00897; MetaNetX MNXR97007.
- 3-Sulfino-L-alanine + 2-Oxoglutarate + H+ -> 3-Sulfinopyruvate + L-Glutamate in the cytosol. ASPA2, encoded by k141_45_57.
- ATP + GTP + H2O + Sulfate -> Adenosine 5'-phosphosulfate + GDP + Phosphate + Diphosphate in the cytosol. Sulfate adenyltransferase (EC 2.7.7.4), encoded by k141_68_105 and k141_68_106. MetaNetX MNXR104241.
- Adenosine 5'-phosphosulfate + ATP -> ADP + H+ + 3'-Phosphoadenylyl sulfate in the cytosol. Adenylyl-sulfate kinase (EC 2.7.1.25), encoded by k141_68_104 or k141_68_106 or (k141_68_105 and k141_68_106). Rhea 24152, 24153; KEGG R00509; MetaNetX MNXR95159.
- 3'-Phosphoadenylyl sulfate + Reduced thioredoxin -> 2 H+ + Adenosine 3',5'-bisphosphate + Sulfite + Oxidized thioredoxin in the cytosol. Phosphoadenylyl-sulfate reductase (thioredoxin) (EC 1.8.4.8), encoded by k141_33_43 or k141_49_251 or k141_73_168. KEGG R02021; MetaNetX MNXR102376.
- H2O + Adenosine 3',5'-bisphosphate -> AMP + Phosphate in the cytosol. 3',5'-bisphosphate nucleotidase (EC 3.1.3.7, 3.1.3.97), encoded by k141_68_102. Rhea 10040, 10041; KEGG R00188; MetaNetX MNXR96321.
- 5 H+ + 3 Nicotinamide adenine dinucleotide phosphate - reduced + Sulfite -> 3 H2O + Hydrogen sulfide + 3 Nicotinamide adenine dinucleotide phosphate in the cytosol. Sulfite reductase (NADPH2) (EC 1.8.1.2), encoded by k141_1_108 or k141_49_407. Rhea 13801, 13802; KEGG R00858; MetaNetX MNXR104650.
- Acetyl-CoA + L-Serine <-> O-Acetyl-L-serine + Coenzyme A in the cytosol. Serine O-acetyltransferase (EC 2.3.1.30), encoded by k141_33_142 or k141_5_22. Rhea 24560, 24561; KEGG R00586; MetaNetX MNXR104275.
- O-Acetyl-L-serine + Reduced thioredoxin + Thiosulfate -> Acetate + L-Cysteine + H+ + Sulfite + Oxidized thioredoxin in the cytosol. Cysteine synthase  Thiosulfate (EC 2.5.1.47, 2.5.1.49, 4.2.99.8), encoded by k141_1_88 or k141_29_103. KEGG R04859; MetaNetX MNXR95636.
- O-Acetyl-L-serine + Thiosulfate -> Acetate + S-Sulfo-L-cysteine in the cytosol. O-acetyl-L-serine sulfhydrylase (EC 2.5.1.47), encoded by k141_1_88 or k141_53_100. Rhea 30891, 30892; KEGG R03132; MetaNetX MNXR95415.
- 2 Reduced glutathione + S-Sulfo-L-cysteine -> L-Cysteine + Oxidized glutathione + H+ + Sulfite in the cytosol. S-sulfo-L-cysteine sulfite lyase, no gene assigned. MetaNetX MNXR104299.

Subsystem: Cysteine Metabolism